Thiamine metabolism in Helicobacter cetorum MIT 99-5656
Subsystem of KBase model GCF_000259275.1, a genome-scale metabolic model of Helicobacter cetorum MIT 99-5656. It holds 7 reactions and 5 genes.
The model file names no subsystems; reactions are grouped by the subsystem or pathway that their identifiers have in BiGG, VMH, KEGG or MetaCyc, so a group may be only a fragment of its pathway.

1. ATP:4-amino-5-hydroxymethyl-2-methylpyrimidine 5-phosphotransferase, EC 2.7.1.49
   ATP + Toxopyrimidine <-> ADP + H+ + 4-Amino-5-phosphomethyl-2-methylpyrimidine  (cytosol)
   Genes: HCD_RS01700
   KEGG R03471

2. ATP:4-amino-2-methyl-5-phosphomethylpyrimidine phosphotransferase, EC 2.7.4.7
   ATP + H+ + 4-Amino-5-phosphomethyl-2-methylpyrimidine <-> ADP + 4-Amino-2-methyl-5-diphosphomethylpyrimidine  (cytosol)
   Genes: HCD_RS01700
   KEGG R04509

3. 2-methyl-4-amino-5-hydroxymethylpyrimidine-diphosphate:4-methyl-5-(2-phosphoethyl)-thiazole 2-methyl-4-aminopyridine-5-methenyltransferase, EC 2.5.1.3
   4-Methyl-5--2-phosphoethyl-thiazole + 4-Amino-2-methyl-5-diphosphomethylpyrimidine <-> PPi + Thiamine phosphate  (cytosol)
   Genes: HCD_RS01695
   KEGG R03223

4. ATP:thiamin-phosphate phosphotransferase, EC 2.7.4.16
   ATP + H+ + Thiamine phosphate -> ADP + TPP  (cytosol)
   KEGG R00617

5. ATP:thiamine diphosphotransferase, EC 2.7.6.2
   ATP + Thiamin <-> AMP + TPP + H+  (cytosol)
   Genes: HCD_RS00505
   KEGG R00619

6. 1-Deoxy-D-xylulose-5-phosphate pyruvate-lyase (carboxylating), EC 2.2.1.7
   Pyruvate + H+ + Glyceraldehyde3-phosphate -> CO2 + 1-deoxy-D-xylulose5-phosphate  (cytosol)
   Genes: HCD_RS02075
   KEGG R05636

7. ATP:4-methyl-5-(2-hydroxyethyl)-thiazole 2-phosphotransferase, EC 2.7.1.50
   ATP + 4-Methyl-5--2-hydroxyethyl-thiazole <-> ADP + H+ + 4-Methyl-5--2-phosphoethyl-thiazole  (cytosol)
   Genes: HCD_RS01705
   KEGG R04448